One subsystem of Ochrobactrum_A_rhizosphaerae_MAG_01_testmultiplegenomes (TheMEMOLab/SalmonMicrobialGenomeAtlas_SMGA), a genome-scale metabolic model of an organism or community that the file does not name: 18 reactions and 13 genes.
The model file names no subsystems; reactions are grouped by the subsystem or pathway that their identifiers have in BiGG, VMH, KEGG or MetaCyc, so a group may be only a fragment of its pathway.

1. phosphoenolpyruvate D arabinose 5 phosphate C 1 carboxyvinyltransferase phosphate hydrolysing 2 carboxy 2 oxoethyl forming, EC 2.5.1.55, 4.1.2.16
   H2O + Phosphoenolpyruvate + D-Arabinose 5-phosphate -> Phosphate + 3-Deoxy-D-manno-octulosonate 8-phosphate  (cytosol)
   Genes: Ochrobactrum_A_rhizosphaerae_MAG_01__testmultiplegenomes.RAST.CDS.3239

2. 3 Deoxy D manno octulosonate 8 phosphate 8 phosphohydrolase, EC 3.1.3.45
   H2O + 3-Deoxy-D-manno-octulosonate 8-phosphate -> Phosphate + 3-Deoxy-D-manno-2-octulosonate  (cytosol)
   Genes: unknown gene

3. CTP 3 deoxy D manno octulosonate cytidylyltransferase, EC 2.7.7.38
   CTP + 3-Deoxy-D-manno-2-octulosonate -> H+ + Diphosphate + CMP-3-deoxy-D-manno-octulosonate  (cytosol)
   Genes: Ochrobactrum_A_rhizosphaerae_MAG_01__testmultiplegenomes.RAST.CDS.1946

4. CMP 3 deoxy D manno oct 2 ulosonate lipid IVA 3 deoxy D manno oct 2 ulosonate transferase, EC 2.4.99.12
   CMP-3-deoxy-D-manno-octulosonate + 2,3,2'3'-Tetrakis(beta-hydroxymyristoyl)-D-glucosaminyl-1,6-beta-D-glucosamine 1,4'-bisphosphate <-> H+ + CMP + KDO-lipid IV(A)  (cytosol)
   Genes: Ochrobactrum_A_rhizosphaerae_MAG_01__testmultiplegenomes.RAST.CDS.3825

5. CMP 3 deoxy D manno oct 2 ulosonate KDO lipid IVA 3 deoxy D manno oct 2 ulosonate transferase, EC 2.4.99.13
   CMP-3-deoxy-D-manno-octulosonate + KDO-lipid IV(A) <-> H+ + CMP + KDO(2)-lipid IV(A)  (cytosol)
   Genes: Ochrobactrum_A_rhizosphaerae_MAG_01__testmultiplegenomes.RAST.CDS.3825

6. R05146, EC 2.3.1.-, 2.3.1.241
   KDO(2)-lipid IV(A) + Dodecanoyl-ACP (n-C12:0ACP) -> ACP + KDO(2)-lipid IV(A) with laurate  (cytosol)
   Genes: Ochrobactrum_A_rhizosphaerae_MAG_01__testmultiplegenomes.RAST.CDS.3351

7. R05075, EC 2.3.1.-
   Myristoyl-ACP (n-C14:0ACP) + KDO(2)-lipid IV(A) with laurate -> ACP + KDO(2)-lipid (A)  (cytosol)
   Genes: Ochrobactrum_A_rhizosphaerae_MAG_01__testmultiplegenomes.RAST.CDS.194

8. D glycero beta D manno heptose 7 phosphate aldose ketose isomerase, EC 5.3.1.28
   Sedoheptulose 7-phosphate -> D-Glycero-D-manno-heptose 7-phosphate  (cytosol)
   Genes: unknown gene

9. ATP D glycero beta D manno heptose 7 phosphate 1 phosphotransferase, EC 2.7.1.167
   ATP + D-Glycero-D-manno-heptose 7-phosphate -> H+ + ADP + D-Glycero-D-manno-heptose 1,7-bisphosphate  (cytosol)
   Genes: unknown gene

10. D glycero beta D manno heptose 1 7 bisphosphate 7 phosphohydrolase, EC 3.1.3.82
   H2O + D-Glycero-D-manno-heptose 1,7-bisphosphate -> Phosphate + D-Glycero-D-manno-heptose 1-phosphate  (cytosol)
   Genes: unknown gene

11. ATP D glycero beta D manno heptose 1 phosphate adenylyltransferase, EC 2.7.7.70
   ATP + D-Glycero-D-manno-heptose 1-phosphate -> Diphosphate + ADP-D-glycero-D-manno-heptose  (cytosol)
   Genes: unknown gene

12. ADP D glycero D manno heptose 6 epimerase, EC 5.1.3.20
   ADP-D-glycero-D-manno-heptose -> ADP-L-glycero-D-manno-heptose  (cytosol)
   Genes: unknown gene

13. 3 Hydroxytetradecanoly acyl carrier protein UDP N acetyl glucosamine 3 O 3 hydroxytetradecanoyltransferase, EC 2.3.1.129
   H+ + UDP-N-acetyl-D-glucosamine + (R)-3-Hydroxytetradecanoyl-[acyl-carrier protein] -> UDP-3-O-(3-hydroxytetradecanoyl)-N-acetylglucosamine + ACP  (cytosol)
   Genes: Ochrobactrum_A_rhizosphaerae_MAG_01__testmultiplegenomes.RAST.CDS.2985 or Ochrobactrum_A_rhizosphaerae_MAG_01__testmultiplegenomes.RAST.CDS.3347

14. UDP 3 O 3R 3 hydroxymyristoyl N acetylglucosamine amidohydrolase, EC 3.5.1.108
   H2O + UDP-3-O-(3-hydroxytetradecanoyl)-N-acetylglucosamine <-> Acetate + UDP-3-O-(3-hydroxytetradecanoyl)-D-glucosamine  (cytosol)
   Genes: Ochrobactrum_A_rhizosphaerae_MAG_01__testmultiplegenomes.RAST.CDS.2754

15. 3R 3 hydroxymyristoyl acyl carrier protein UDP 3 O 3R 3 hydroxymyristoyl alpha D glucosamine N acetyltransferase, EC 2.3.1.191
   UDP-3-O-(3-hydroxytetradecanoyl)-D-glucosamine + (R)-3-Hydroxytetradecanoyl-[acyl-carrier protein] -> UDP-2,3-bis(3-hydroxytetradecanoyl)glucosamine + ACP  (cytosol)
   Genes: Ochrobactrum_A_rhizosphaerae_MAG_01__testmultiplegenomes.RAST.CDS.2983

16. UDP 2 3 bis3R 3 hydroxymyristoyl alpha D glucosamine 2 3 bis3R 3 hydroxymyristoyl beta D glucosaminyl 1 phosphate phosphohydrolase, EC 3.6.1.54
   H2O + UDP-2,3-bis(3-hydroxytetradecanoyl)glucosamine -> 2 H+ + UMP + 2,3-Bis(3-hydroxytetradecanoyl)-beta-D-glucosaminyl 1-phosphate  (cytosol)
   Genes: Ochrobactrum_A_rhizosphaerae_MAG_01__testmultiplegenomes.RAST.CDS.2986

17. UDP 2 3 bis3 hydroxytetradecanoylglucosamine 2 3 bis 3 hydroxytetradecanoyl alpha D glucosaminyl 1 phosphate 2 3 bis3 hydroxytetradecanoyl glucosaminyltransferase, EC 2.4.1.182
   UDP-2,3-bis(3-hydroxytetradecanoyl)glucosamine + 2,3-Bis(3-hydroxytetradecanoyl)-beta-D-glucosaminyl 1-phosphate <-> UDP + Lipid A Disaccharide  (cytosol)
   Genes: Ochrobactrum_A_rhizosphaerae_MAG_01__testmultiplegenomes.RAST.CDS.3933 or Ochrobactrum_A_rhizosphaerae_MAG_01__testmultiplegenomes.RAST.CDS.2987

18. ATP 2 3 2 3 tetrakis3 hydroxytetradecanoyl D glucosaminyl beta D 1 6 glucosaminyl alpha phosphate 4 O phosphotransferase, EC 2.7.1.130
   ATP + Lipid A Disaccharide -> H+ + ADP + 2,3,2'3'-Tetrakis(beta-hydroxymyristoyl)-D-glucosaminyl-1,6-beta-D-glucosamine 1,4'-bisphosphate  (cytosol)
   Genes: Ochrobactrum_A_rhizosphaerae_MAG_01__testmultiplegenomes.RAST.CDS.3824

Subsystem: Lipopolysaccharide biosynthesis